Methylglyoxal Metabolism in an organism or community that the file does not name
Subsystem of GPB:bin_000083 (msysbio/microbetag), a genome-scale metabolic model of an organism or community that the file does not name. It holds 3 reactions and 1 gene.
The model file names no subsystems; reactions are grouped by the subsystem or pathway that their identifiers have in BiGG, VMH, KEGG or MetaCyc, so a group may be only a fragment of its pathway.

reaction | equation | compartment | EC | gene rule | PMID
LCARR: Lacaldehyde reductase (R-propane-1,2-diol forming) | H+ + D-Lactaldehyde + Nicotinamide adenine dinucleotide - reduced ⇌ (R)-Propane-1,2-diol + Nicotinamide adenine dinucleotide | cytosol | 1.1.1.77 | GPB_bin_000083_GPB_bin_000083_contig_000001_1272 | -
MGSA: Methylglyoxal synthase | Dihydroxyacetone phosphate → Methylglyoxal + Phosphate | cytosol | 4.2.3.3 | none (spontaneous) | -
LALDO3: L-Lactaldehyde:NADP+ 1-oxidoreductase | H+ + Methylglyoxal + Nicotinamide adenine dinucleotide phosphate - reduced → L-Lactaldehyde + Nicotinamide adenine dinucleotide phosphate | cytosol | 1.1.1.283, 1.2.1.49 | - | -